Exchange and demand reactions in Bacteroides sp.
Subsystem of Bacteroides sp. 1_1_14 (cgj-tang/MAMBO_MCMC_run), a genome-scale metabolic model of Bacteroides sp.. It holds 86 reactions.

Boundary reactions, extracellular, both ways: 2-Oxobutanoate; 4-hydroxybenzoate; acetate; N-acetyl-D-glucosamine; Adenosine; Adenosylcobalamin; L-arabinose; L-argininium(1+); L-asparagine; calcium(2+); Cob(I)alamin; Citrate; Chloride; Co2+; Cu2+; Cytidine; 2-deoxyadenosine; Deoxycytidine; laurate; Deoxyguanosine; Fe2+; Fe3+; Formate; D-Galactose; L-glutamate(1-); Guanosine; proton; Hydrogen; Water; Hydrogen sulfide; Hexadecanoate (n-C16:0); Indole; potassium; L-leucine; L-lysinium(1+); magnesium; Mn2+; Sodium; Nicotinate; Nitrite; octadecanoate (n-C18:0); Protoheme; hydrogenphosphate; L-proline; Putrescine; L-Rhamnose; L-serine; sulfate; Spermidine; L-threonine; Thymidine; tetradecanoate (n-C14:0); uracil; Uridine; L-valine; Xanthine; aldehydo-D-xylose; Zinc.
Boundary reactions, extracellular, leaves the system: Arsenobetaine; Cob(II)alamin; Cadmium; N,N-diacetylchitobiose; carbon dioxide; chromate; crotonobetaine; Deoxyinosine; Deoxyuridine; galactitol; D-Galacturonate; gamma-butyrobetaine; D-glucuronate; glycine betaine; Hg2+; Inosine; Isobutyrate, 2-Methylpropanoate; (R)-lactate; (S)-lactate; mannotriose (beta-1,4); Ammonium; O2; propionate; Diphosphate; Stachyose; Succinate; Urea.
Boundary reactions, cytosol, leaves the system: Produced biomass.